Organism: Bos taurus
Category: Metabolic

## Steps
1. NADH + Dihydroxyacetone phosphate + Hydrogen Ion => NAD + Glycerol 3-phosphate; enzyme: Glycerol-3-phosphate dehydrogenase [NAD(+)], cytoplasmic (GPD1)
2. Tetradecanoyl-CoA + Glycerol 3-phosphate => Coenzyme A + LPA(14:0/0:0); enzyme: Dihydroxyacetone phosphate acyltransferase (GNPAT)
3. Transport: LPA(14:0/0:0) [Mitochondrial Outer Membrane] => LPA(14:0/0:0) [Endoplasmic Reticulum Membrane]
4. LPA(14:0/0:0) + Stearidonoyl-CoA => Coenzyme A + PA(14:0/18:4(6Z,9Z,12Z,15Z)); enzyme: 1-acyl-sn-glycerol-3-phosphate acyltransferase alpha (AGPAT1)
5. PA(14:0/18:4(6Z,9Z,12Z,15Z)) + Water => Phosphate + DG(14:0/18:4(6Z,9Z,12Z,15Z)/0:0); enzyme: Lipin 1 (LPIN1)
6. Osbondoyl-CoA + DG(14:0/18:4(6Z,9Z,12Z,15Z)/0:0) => Coenzyme A + TG(14:0/18:4(6Z,9Z,12Z,15Z)/22:5(4Z,7Z,10Z,13Z,16Z)); enzyme: Diacylglycerol O-acyltransferase 1 (DGAT1)

## Linked pathways
Glycolysis via Dihydroxyacetone phosphate

## Proteins
Glycerol-3-phosphate dehydrogenase [NAD(+)], cytoplasmic (GPD1, Q5EA88); Dihydroxyacetone phosphate acyltransferase (GNPAT, A4IF87); Lipin 1 (LPIN1, E1BPE8); Diacylglycerol O-acyltransferase 1 (DGAT1, Q8MK44); 1-acyl-sn-glycerol-3-phosphate acyltransferase alpha (AGPAT1, Q95JH2)

## Metabolites
Coenzyme A; DG(14:0/18:4(6Z,9Z,12Z,15Z)/0:0); Dihydroxyacetone phosphate; Glycerol 3-phosphate; Hydrogen Ion; LPA(14:0/0:0); NAD; NADH; Osbondoyl-CoA; PA(14:0/18:4(6Z,9Z,12Z,15Z)); Phosphate; Stearidonoyl-CoA; TG(14:0/18:4(6Z,9Z,12Z,15Z)/22:5(4Z,7Z,10Z,13Z,16Z)); Tetradecanoyl-CoA; Water

## Summary
A triglyceride (TG, triacylglycerol, TAG, or triacylglyceride) is an ester derived from glycerol and three fatty acids. Triglycerides are the main constituents of body fat in humans and other animals, as well as vegetable fat. They are also present in the blood to enable the bidirectional transference of adipose fat and blood glucose from the liver, and are a major component of human skin oils (Wikipedia). De novo biosynthesis of triglycerides is also known as the phosphatidic acid pathway, and it is mainly associated with the liver and adipose tissue. All membrane-localized enzymes are coloured dark green in the image. First, dihydroxyacetone phosphate (or glycerone phosphate) from glycolysis is used by the cytosolic enzyme glycerol-3-phosphate dehydrogenase [NAD(+)] to synthesize sn-glycerol 3-phosphate. Second, the mitochondrial outer membrane enzyme glycerol-3-phosphate acyltransferase esterifies an acyl-group to the sn-1 position of sn-glycerol 3-phosphate to form 1-acyl-sn-glycerol 3-phosphate (lysophosphatidic acid or LPA). The next three steps are localized to the endoplasmic reticulum membrane. The enzyme 1-acyl-sn-glycerol-3-phosphate acyltransferase converts LPA into phosphatidic acid (1,2-diacyl-sn-glycerol 3-phosphate) by esterifying an acyl-group to the sn-2 position of the glycerol backbone. Next, magnesium-dependent phosphatidate phosphatase catalyzes the conversion of phosphatidic acid into diacylglycerol. Last, the enzyme diacylglycerol O-acyltransferase synthesizes triacylglycerol from diacylglycerol and a fatty acyl-CoA.

Pathway: De Novo Triacylglycerol Biosynthesis TG(14:0/18:4(6Z,9Z,12Z,15Z)/22:5(4Z,7Z,10Z,13Z,16Z)) (SMP0072929, PW073945)